One subsystem of AGORA 1.03 Listeria grayi DSM 20601, a genome-scale metabolic model of Listeria grayi DSM 20601: 3 reactions and 2 genes.

1. Aminobutyraldehyde Dehydrogenase, EC 1.2.1.-, 1.2.1.19, 1.2.1.3
   4-Aminobutanal + Water + Nicotinamide adenine dinucleotide -> 4-Aminobutanoate + 2 proton + Nicotinamide adenine dinucleotide - reduced  (cytosol)
   Genes: 525367.9.peg.1227

2. 4-Aminobutyraldehyde:nad[c]+ oxidoreductase
   4-Aminobutanal + Water + Nicotinamide adenine dinucleotide phosphate <-> 4-Aminobutanoate + 2 proton + Nicotinamide adenine dinucleotide phosphate - reduced  (cytosol)
   Genes: 525367.9.peg.1227

3. Aspartate 1-Decarboxylase, EC 4.1.1.11, 4.1.1.15
   L-aspartate(1-) + proton -> beta-alanine + carbon dioxide  (cytosol)
   Genes: 525367.9.peg.1741

Genes: 525367.9.peg.1227, 525367.9.peg.1741

Subsystem: beta-Alanine metabolism